Folate biosynthesis in Acinetobacter baumannii AYE
Subsystem of Acinetobacter baumannii AYE_GCF_000069245.1.seed (wupeng1998/PEAR), a genome-scale metabolic model of Acinetobacter baumannii AYE. It holds 16 reactions and 19 genes.
The model file names no subsystems; reactions are grouped by the subsystem or pathway that their identifiers have in BiGG, VMH, KEGG or MetaCyc, so a group may be only a fragment of its pathway.

reaction | equation | compartment | EC | gene rule | PMID
rxn01313_c0: 5,6,7,8-tetrahydrobiopterin:NAD+ oxidoreductase | NADH + H+ + Dihydrobiopterin <=> NAD + Tetrahydrobiopterin | cytosol | 1.5.1.34, 1.6.99.7 | nfsB or WP_001100701.1 | -
rxn01314_c0: 5,6,7,8-tetrahydrobiopterin:NADP+ oxidoreductase | NADPH + H+ + Dihydrobiopterin <=> NADP + Tetrahydrobiopterin | cytosol | 1.5.1.34 | nfsB or WP_001100701.1 | -
rxn01257_c0: chorismate:L-glutamine aminotransferase | L-Glutamine + Chorismate <=> L-Glutamate + ADC | cytosol | 2.6.1.85 | WP_000925669.1 or WP_000018788.1 | -
rxn01603_c0: 7,8-dihydropteroate:L-glutamate ligase (ADP-forming) | ATP + L-Glutamate + Dihydropteroate => ADP + Phosphate + H+ + Dihydrofolate | cytosol | 6.3.2.12, 6.3.2.17 | WP_000813093.1 and WP_000813093.1 | -
rxn00689_c0: Tetrahydrofolate:L-glutamate gamma-ligase (ADP-forming) | ATP + L-Glutamate + Tetrahydrofolate => ADP + Phosphate + H+ + THF-L-glutamate | cytosol | 6.3.2.17 | WP_000813093.1 | -
rxn03841_c0: 4-amino-4-deoxychorismate pyruvate-lyase | ADC => Pyruvate + H+ + ABEE | cytosol | 4.1.3.38 | WP_000263424.1 | -
rxn02201_c0: 2-amino-4-hydroxy-6-hydroxymethyl-7,8-dihydropteridine-diphosphate:4-aminobenzoate 2-amino-4-hydroxydihydropteridine-6-methenyltransferase | ABEE + 2-Amino-4-hydroxy-6-hydroxymethyl-7-8-dihydropteridinediphosphate => PPi + H+ + Dihydropteroate | cytosol | 2.5.1.15 | WP_001176042.1 or WP_000993407.1 or WP_000219215.1 or WP_000259018.1 or WP_000259025.1 or WP_000259031.1 | -
rxn02200_c0: 2-amino-4-hydroxy-6-hydroxymethyl-7,8-dihydropteridine:4-aminobenzoate 2-amino-4-hydroxydihydropteridine-6-methenyltransferase | ABEE + 6-hydroxymethyl dihydropterin <=> H2O + Dihydropteroate | cytosol | 2.5.1.15 | WP_001176042.1 or WP_000993407.1 or WP_000219215.1 or WP_000259018.1 or WP_000259025.1 or WP_000259031.1 | -
rxn00302_c0: GTP 8,9-hydrolase | H2O + GTP => Formamidopyrimidine nucleoside triphosphate | cytosol | 3.5.4.16 | WP_001187843.1 | -
rxn03419_c0: formamidopyrimidine nucleoside triphosphate amidohydrolase | H2O + Formamidopyrimidine nucleoside triphosphate <=> Formate + H+ + 2,5-Diaminopyrimidine nucleoside triphosphate | cytosol | 3.5.4.16 | WP_001187843.1 | -
rxn03421_c0: 2,5-Diaminopyrimidine nucleoside triphosphate mutase | 2,5-Diaminopyrimidine nucleoside triphosphate <=> 2,5-Diamino-6-(5'-triphosphoryl-3',4'-trihydroxy-2'-oxopentyl)- amino-4-oxopyrimidine | cytosol | 3.5.4.16 | WP_001187843.1 | -
rxn03174_c0: 2-Amino-4-hydroxy-6-(erythro-1,2,3-trihydroxypropyl) dihydropteridine triphosphate hydrolase | 2,5-Diamino-6-(5'-triphosphoryl-3',4'-trihydroxy-2'-oxopentyl)- amino-4-oxopyrimidine => H2O + 7,8-Dihydroneopterin 3'-triphosphate | cytosol | 3.5.4.16 | WP_001284922.1 or WP_001187843.1 | -
rxn03167_c0: 2-Amino-4-hydroxy-6-(erythro-1,2,3-trihydroxypropyl) dihydropteridine triphosphate phosphohydrolase (alkaline optimum) | 3 H2O + 7,8-Dihydroneopterin 3'-triphosphate => 3 Phosphate + 3 H+ + Dihydroneopterin | cytosol | 3.1.3.1 | WP_001290935.1 or WP_000205448.1 or WP_000964375.1 | -
rxn02504_c0: 2-amino-4-hydroxy-6-(D-erythro-1,2,3-trihydroxypropyl)-7,8-dihydropteridine glycolaldehyde-lyase | Dihydroneopterin <=> Glycolaldehyde + 6-hydroxymethyl dihydropterin | cytosol | 4.1.2.25 | WP_000338779.1 | -
rxn02503_c0: ATP:2-amino-4-hydroxy-6-hydroxymethyl-7,8-dihydropteridine 6'-pyrophosphotransferase | ATP + 6-hydroxymethyl dihydropterin => AMP + H+ + 2-Amino-4-hydroxy-6-hydroxymethyl-7-8-dihydropteridinediphosphate | cytosol | 2.7.6.3 | WP_000993407.1 or WP_000219215.1 | -
rxn07436_c0: 7-aminomethyl-7-carbaguanine:NADP+ oxidoreductase | 2 NADP + Base Q <=> 2 NADPH + 3 H+ + 7-Cyano-7-deazaguanine | cytosol | 1.7.1.13 | WP_000110172.1 | -

Genes: WP_001176042.1, WP_000993407.1, WP_000219215.1, WP_000259018.1, WP_000259025.1, WP_000259031.1, WP_000338779.1, WP_001284922.1, WP_001187843.1, WP_001290935.1, WP_000205448.1, WP_000964375.1, nfsB, WP_001100701.1, WP_000263424.1, WP_000925669.1, WP_000018788.1, WP_000813093.1, WP_000110172.1